38301.0 (lanl/friendlyNets): Terpenoid backbone biosynthesis
Organism: Corynebacterium minutissimum
16 reactions and 10 genes.
The model file names no subsystems; reactions are grouped by the subsystem or pathway that their identifiers have in BiGG, VMH, KEGG or MetaCyc, so a group may be only a fragment of its pathway.

- 2-C-methyl-D-erythritol4-phosphate + NADP ⇌ 1-deoxy-D-xylulose5-phosphate + NADPH + H+ in the cytosol. 1-Deoxy-D-xylulose-5-phosphate isomeroreductase (EC 1.1.1.267), encoded by SQH99616.1.
- CTP + 2-C-methyl-D-erythritol4-phosphate → PPi + 4--cytidine5-diphospho-2-C-methyl-D-erythritol in the cytosol. CTP: 2-C-Methyl-D-erythritol 4-phosphate cytidylyltransferase (EC 2.7.7.60), encoded by SQH98607.1.
- 4--cytidine5-diphospho-2-C-methyl-D-erythritol + ATP → ADP + H+ + 2-phospho-4--cytidine5-diphospho-2-C-methyl-D-erythritol in the cytosol. ATP:4-(Cytidine 5'-diphospho)-2-C-methyl-D-erythritol 2-phosphotransferase (EC 2.7.1.148), encoded by SQI00366.1.
- 2-phospho-4--cytidine5-diphospho-2-C-methyl-D-erythritol ⇌ 2-C-methyl-D-erythritol2-4-cyclodiphosphate + CMP in the cytosol. 2-Phospho-4-(cytidine 5'-diphospho)-2-C-methyl-D-erythritol CMP-lyase (cyclizing) (EC 4.6.1.12), encoded by SQH98608.1.
- 2 H+ + 2-C-methyl-D-erythritol2-4-cyclodiphosphate + 2 Reducedferredoxin → H2O + 1-Hydroxy-2-methyl-2-butenyl 4-diphosphate + 2 Oxidizedferredoxin in the cytosol. (E)-4-hydroxy-3-methylbut-2-en-1-yl-diphosphate:oxidized ferredoxinoxidoreductase (hydrating) (EC 1.17.7.1), no gene assigned.
- 1-Hydroxy-2-methyl-2-butenyl 4-diphosphate + NADH + H+ → H2O + NAD + DMAPP in the cytosol. 1-hydroxy-2-methyl-2-(E)-butenyl 4-diphosphate reductase (dmpp) (EC 1.17.1.2), encoded by SQI00293.1.
- Isopentenyldiphosphate ⇌ DMAPP in the cytosol. Isopentenyl-diphosphate delta3-delta2-isomerase (EC 5.3.3.2), encoded by SQH99055.1.
- Isopentenyldiphosphate + DMAPP → PPi + H+ + Geranyldiphosphate in the cytosol. Dimethylallyl-diphosphate:isopentenyl-diphosphate (EC 2.5.1.1), no gene assigned.
- Geranyldiphosphate + 7 Isopentenyldiphosphate → 7 PPi + 7 H+ + Solanesyl diphosphate in the cytosol. geranyl-diphosphate:isopentenyl-diphosphate transtransferase (adding 7 isopentenyl units) (EC 2.5.1.84), encoded by SQI00859.1.
- Isopentenyldiphosphate + Geranyldiphosphate → PPi + H+ + (2Z,6E)-Farnesyl diphosphate in the cytosol. Z-farnesyl diphosphate synthase (EC 2.5.1.68), encoded by SQI00310.1.
- (2Z,6E)-Farnesyl diphosphate + 7 Isopentenyldiphosphate → (2Z,6Z,10Z,14Z,18Z,22Z,26Z,30Z,34E)-Decaprenyl diphosphate + 7 PPi + 7 H+ in the cytosol. (2Z,6E)-farnesyl-diphosphate:isopentenyl-diphosphate farnesylcistransferase (adding 7 isopentenyl units) (EC 2.5.1.86), encoded by SQH99088.1.
- Isopentenyldiphosphate + Geranyldiphosphate → PPi + H+ + Farnesyldiphosphate in the cytosol. Geranyl-diphosphate:isopentenyl-diphosphate geranyltrans-transferase (EC 2.5.1.10), no gene assigned.
- Isopentenyldiphosphate + Farnesyldiphosphate → Geranylgeranyl diphosphate + PPi + H+ in the cytosol. trans,trans-Farnesyl-diphosphate:isopentenyl-diphosphate farnesyltranstransferase (EC 2.5.1.29), encoded by SQH99400.1.
- 2 Isopentenyldiphosphate + Geranylgeranyl diphosphate → 2 PPi + 2 H+ + all-trans-Hexaprenyl diphosphate in the cytosol. geranylgeranyl-diphosphate:isopentenyl-diphosphate transferase (adding 2 isopentenyl units) (EC 2.5.1.82), no gene assigned.
- NADPH + H+ + 1-Hydroxy-2-methyl-2-butenyl 4-diphosphate → H2O + NADP + Isopentenyldiphosphate in the cytosol. isopentenyl-diphosphate:NAD(P)+ oxidoreductase (EC 1.17.1.2), encoded by SQI00293.1.
- 7 Isopentenyldiphosphate + trans,trans,cis-Geranylgeranyl diphosphate → 7 PPi + 7 H+ + Bactoprenyl diphosphate in the cytosol. (2E,6E)-farnesyl-diphosphate:isopentenyl-diphosphate cistransferase (adding 8 isopentenyl units) (EC 2.5.1.31), no gene assigned.

Genes: SQH99400.1, SQH99616.1, SQH99055.1, SQH98608.1, SQI00366.1, SQI00293.1, SQH98607.1, SQI00859.1, SQH99088.1, SQI00310.1